A KEGG organism pathway
Organism: Stenotrophomonas sp. Pemsol (Prokaryotes > Bacteria > other Gammaproteobacteria > Stenotrophomonas)
Genes are placed on KEGG's reference pathway by orthology. The organism may not use every step.
Only part of this genome's gene assignments is listed here.

[Reactions]
  L-Tyrosine => L-Tyrosyl-tRNA(Tyr). ATP + L-Tyrosine + tRNA(Tyr) <=> AMP + Diphosphate + L-Tyrosyl-tRNA(Tyr) (R02918, EC 6.1.1.1). Catalysed by tyrosyl-tRNA synthetase: PEM_20155.
  L-Alanine => L-Alanyl-tRNA. ATP + L-Alanine + tRNA(Ala) <=> AMP + Diphosphate + L-Alanyl-tRNA (R03038, EC 6.1.1.7). Catalysed by alanyl-tRNA synthetase: PEM_05900.
  L-Arginine => L-Arginyl-tRNA(Arg). ATP + L-Arginine + tRNA(Arg) <=> AMP + Diphosphate + L-Arginyl-tRNA(Arg) (R03646, EC 6.1.1.19). Catalysed by arginyl-tRNA synthetase: PEM_20060.
  L-Asparagine => L-Asparaginyl-tRNA(Asn). ATP + L-Asparagine + tRNA(Asn) <=> AMP + Diphosphate + L-Asparaginyl-tRNA(Asn) (R03648, EC 6.1.1.22). Catalysed by asparaginyl-tRNA synthetase: PEM_10965.
  L-Cysteine => L-Cysteinyl-tRNA(Cys). ATP + L-Cysteine + tRNA(Cys) <=> AMP + Diphosphate + L-Cysteinyl-tRNA(Cys) (R03650, EC 6.1.1.16). Catalysed by cysteinyl-tRNA synthetase: PEM_16050.
  L-Glutamine => Glutaminyl-tRNA. ATP + L-Glutamine + tRNA(Gln) <=> AMP + Diphosphate + Glutaminyl-tRNA (R03652, EC 6.1.1.18). Catalysed by glutaminyl-tRNA synthetase: PEM_01970.
  Glycine => Glycyl-tRNA(Gly). ATP + Glycine + tRNA(Gly) <=> AMP + Diphosphate + Glycyl-tRNA(Gly) (R03654, EC 6.1.1.14). Catalysed by glycyl-tRNA synthetase alpha chain: glyQ (PEM_18090); glycyl-tRNA synthetase beta chain: PEM_18085.
  L-Histidine => L-Histidyl-tRNA(His). ATP + L-Histidine + tRNA(His) <=> AMP + Diphosphate + L-Histidyl-tRNA(His) (R03655, EC 6.1.1.21). Catalysed by histidyl-tRNA synthetase: PEM_07225.
  L-Isoleucine => L-Isoleucyl-tRNA(Ile). ATP + L-Isoleucine + tRNA(Ile) <=> AMP + Diphosphate + L-Isoleucyl-tRNA(Ile) (R03656, EC 6.1.1.5). Catalysed by isoleucyl-tRNA synthetase: PEM_04070.
  L-Leucine => L-Leucyl-tRNA. ATP + L-Leucine + tRNA(Leu) <=> AMP + Diphosphate + L-Leucyl-tRNA (R03657, EC 6.1.1.4). Catalysed by leucyl-tRNA synthetase: PEM_11955.
  L-Lysine => L-Lysyl-tRNA. ATP + L-Lysine + tRNA(Lys) <=> AMP + Diphosphate + L-Lysyl-tRNA (R03658, EC 6.1.1.6). Catalysed by lysyl-tRNA synthetase, class II: lysS (PEM_07545).
  L-Methionine => L-Methionyl-tRNA. ATP + L-Methionine + tRNA(Met) <=> AMP + Diphosphate + L-Methionyl-tRNA (R03659, EC 6.1.1.10). Catalysed by methionyl-tRNA synthetase: PEM_12070.
  L-Methionyl-tRNA + 10-Formyltetrahydrofolate <=> Tetrahydrofolate + N-Formylmethionyl-tRNA (R03940, EC 2.1.2.9). Catalysed by methionyl-tRNA formyltransferase: PEM_15430.
  L-Phenylalanine => L-Phenylalanyl-tRNA(Phe). ATP + L-Phenylalanine + tRNA(Phe) <=> AMP + Diphosphate + L-Phenylalanyl-tRNA(Phe) (R03660, EC 6.1.1.20). Catalysed by phenylalanyl-tRNA synthetase alpha chain: PEM_16415; phenylalanyl-tRNA synthetase beta chain: PEM_16410.
  L-Proline => L-Prolyl-tRNA(Pro). ATP + L-Proline + tRNA(Pro) <=> AMP + Diphosphate + L-Prolyl-tRNA(Pro) (R03661, EC 6.1.1.15). Catalysed by prolyl-tRNA synthetase: PEM_01150.
  L-Serine => L-Seryl-tRNA(Ser). ATP + L-Serine + tRNA(Ser) <=> AMP + Diphosphate + L-Seryl-tRNA(Ser) (R03662, EC 6.1.1.11). Catalysed by seryl-tRNA synthetase: PEM_10695.
  L-Threonine => L-Threonyl-tRNA(Thr). ATP + L-Threonine + tRNA(Thr) <=> AMP + Diphosphate + L-Threonyl-tRNA(Thr) (R03663, EC 6.1.1.3). Catalysed by threonyl-tRNA synthetase: PEM_16435.
  L-Tryptophan => L-Tryptophanyl-tRNA(Trp). ATP + L-Tryptophan + tRNA(Trp) <=> AMP + Diphosphate + L-Tryptophanyl-tRNA(Trp) (R03664, EC 6.1.1.2). Catalysed by tryptophanyl-tRNA synthetase: PEM_19865.
  L-Valine => L-Valyl-tRNA(Val). ATP + L-Valine + tRNA(Val) <=> AMP + Diphosphate + L-Valyl-tRNA(Val) (R03665, EC 6.1.1.9). Catalysed by valyl-tRNA synthetase: PEM_01190.
  L-Aspartate => L-Aspartyl-tRNA(Asp). tRNA(Asp) + L-Aspartate + ATP <=> L-Aspartyl-tRNA(Asp) + Diphosphate + AMP (R05577, EC 6.1.1.12). Catalysed by aspartyl-tRNA synthetase: PEM_13255.
  L-Glutamate => L-Glutamyl-tRNA(Glu). tRNA(Glu) + L-Glutamate + ATP <=> L-Glutamyl-tRNA(Glu) + Diphosphate + AMP (R05578, EC 6.1.1.17). Catalysed by glutamyl-tRNA synthetase: PEM_04535.
  L-Serine => L-Seryl-tRNA(Sec). ATP + L-Serine + tRNA(Sec) <=> AMP + Diphosphate + L-Seryl-tRNA(Sec) (R08218, EC 6.1.1.11). Catalysed by seryl-tRNA synthetase: PEM_10695.
  L-Seryl-tRNA(Sec) => L-Selenocysteinyl-tRNA(Sec). L-Seryl-tRNA(Sec) + Selenophosphoric acid <=> L-Selenocysteinyl-tRNA(Sec) + Orthophosphate (R08219, EC 2.9.1.1). Catalysed by L-seryl-tRNA(Ser) seleniumtransferase: PEM_13900.

[Other genes on the map]
  PEM_05585: tRNA Cys [K14222]
  PEM_16660: tRNA-Gln [K14223]
  PEM_02720: tRNA His [K14226]
  PEM_00020: tRNA Ile [K14227]
  PEM_16250: tRNA-Phe [K14231]
  PEM_02250: tRNA Trp [K14235]
  PEM_02230: tRNA Tyr [K14236]
  PEM_13910: tRNA Sec [K14238]

Name of this pathway: Aminoacyl-tRNA biosynthesis - Stenotrophomonas sp. Pemsol
KEGG pathway steo00970
Class: Genetic Information Processing > Translation
